One subsystem of m9-EX_glc__D_e10.0-EX_met__L_e8.33Context_Model (extrevaro/e-merlin), a genome-scale metabolic model of Escherichia coli str. K-12 substr. MG1655: 137 reactions and 127 genes.
The model file names no subsystems; reactions are grouped by the subsystem or pathway that their identifiers have in BiGG, VMH, KEGG or MetaCyc, so a group may be only a fragment of its pathway.

- Chorismate + L-Glutamine => 4-amino-4-deoxychorismate + L-Glutamate in the cytosol. 4-amino-4-deoxychorismate synthase (EC 2.6.1.85), encoded by pabB and pabA.
- 4-amino-4-deoxychorismate => 4-Aminobenzoate + H+ + Pyruvate in the cytosol. 4-aminobenzoate synthase (EC 4.1.3.38), encoded by pabC.
- 4-Aminobenzoate + 6-hydroxymethyl-dihydropterin pyrophosphate => Dihydropteroate + Diphosphate in the cytosol. Dihydropteroate synthase (EC 2.5.1.15), encoded by folP.
- ATP C10H12N5O13P3 + Dihydropteroate + L-Glutamate => ADP C10H12N5O10P2 + 7,8-Dihydrofolate + H+ + Phosphate in the cytosol. Dihydrofolate synthase (EC 6.3.2.12, 6.3.2.17), encoded by folC.
- 7,8-Dihydrofolate + H+ + NADPH <=> NADP+ + 5,6,7,8-Tetrahydrofolate in the cytosol. Dihydrofolate reductase (EC 1.5.1.3), encoded by folA or folM.
- Glyceraldehyde 3-phosphate + H+ + Pyruvate => CO2 + 1-deoxy-D-xylulose 5-phosphate in the cytosol. 1-deoxy-D-xylulose 5-phosphate synthase (EC 2.2.1.7), encoded by dxs.
- 1-deoxy-D-xylulose 5-phosphate + H+ + NADPH => 2-C-methyl-D-erythritol 4-phosphate + NADP+ in the cytosol. 1-deoxy-D-xylulose reductoisomerase (EC 1.1.1.267), encoded by dxr.
- 2-C-methyl-D-erythritol 4-phosphate + CTP C9H12N3O14P3 + H+ => 4-(cytidine 5'-diphospho)-2-C-methyl-D-erythritol + Diphosphate in the cytosol. 2-C-methyl-D-erythritol 4-phosphate cytidylyltransferase (EC 2.7.7.60), encoded by ispD.
- 4-(cytidine 5'-diphospho)-2-C-methyl-D-erythritol + ATP C10H12N5O13P3 => 2-phospho-4-(cytidine 5'-diphospho)-2-C-methyl-D-erythritol + ADP C10H12N5O10P2 + H+ in the cytosol. 4-(cytidine 5'-diphospho)-2-C-methyl-D-erythritol kinase (EC 2.7.1.148), encoded by ispE.
- 2-phospho-4-(cytidine 5'-diphospho)-2-C-methyl-D-erythritol => 2-C-methyl-D-erythritol 2,4-cyclodiphosphate + CMP C9H12N3O8P in the cytosol. 2-C-methyl-D-erythritol 2,4-cyclodiphosphate synthase (EC 4.6.1.12), encoded by ispF.
- 2-C-methyl-D-erythritol 2,4-cyclodiphosphate + 2 Flavodoxin reduced + H+ => 2 Flavodoxin semi oxidized + 1-hydroxy-2-methyl-2-(E)-butenyl 4-diphosphate + H2O in the cytosol. 2C-methyl-D-erythritol 2,4 cyclodiphosphate dehydratase, encoded by (fldA and ispG) or (ispG and fldB).
- 1-hydroxy-2-methyl-2-(E)-butenyl 4-diphosphate + H+ + NADH => Dimethylallyl diphosphate + H2O + NAD+ in the cytosol. 1-hydroxy-2-methyl-2-(E)-butenyl 4-diphosphate reductase (dmpp) (EC 1.17.1.2), encoded by ispH.
- Dimethylallyl diphosphate + Isopentenyl diphosphate => Geranyl diphosphate + Diphosphate in the cytosol. Dimethylallyltranstransferase (EC 2.5.1.1), encoded by ispA.
- Geranyl diphosphate + Isopentenyl diphosphate => Farnesyl diphosphate + Diphosphate in the cytosol. Geranyltranstransferase (EC 2.5.1.10), encoded by ispA.
- Farnesyl diphosphate + H2O + Protoheme C34H30FeN4O4 => Heme O C49H56FeN4O5 + Diphosphate in the cytosol. Heme O synthase (EC 2.5.1.-), encoded by cyoE.
- Farnesyl diphosphate + 5 Isopentenyl diphosphate => All-trans-Octaprenyl diphosphate + 5 Diphosphate in the cytosol. Octaprenyl pyrophosphate synthase (EC 2.5.1.90), encoded by ispB.
- 1,4-Dihydroxy-2-naphthoate + H+ + All-trans-Octaprenyl diphosphate => 2-Demethylmenaquinol 8 + CO2 + Diphosphate in the cytosol. 1,4-dihydroxy-2-naphthoate octaprenyltransferase (EC 2.5.1.74), encoded by menA.
- 2-Demethylmenaquinol 8 + S-Adenosyl-L-methionine => S-Adenosyl-L-homocysteine + H+ + Menaquinol 8 in the cytosol. S-adenosylmethione:2-demthylmenaquinole methyltransferase (menaquinone 8) (EC 2.1.1.163), encoded by ubiE.
- 4-Hydroxybenzoate + All-trans-Octaprenyl diphosphate => 3-Octaprenyl-4-hydroxybenzoate + Diphosphate in the cytosol. Hydroxybenzoate octaprenyltransferase (EC 2.5.1.39), encoded by ubiA.
- 3-Octaprenyl-4-hydroxybenzoate + H+ => 2-Octaprenylphenol + CO2 in the cytosol. Octaprenyl-hydroxybenzoate decarboxylase (EC 4.1.1.98), encoded by ubiX and ubiD.
- 2-Octaprenylphenol + 2 ATP C10H12N5O13P3 + 3 H2O + NAD+ => 2-Octaprenyl-6-hydroxyphenol + 2 ADP C10H12N5O10P2 + 3 H+ + NADH + 2 Phosphate in the cytosol. 2-Octaprenylphenol hydroxylase (anaerobic), no gene assigned.
- 2-Octaprenyl-6-hydroxyphenol + S-Adenosyl-L-methionine => 2-Octaprenyl-6-methoxyphenol + S-Adenosyl-L-homocysteine + H+ in the cytosol. 2-octaprenyl-6-hydroxyphenol methylase (EC 2.1.1.222), encoded by ubiG.
- 2-Octaprenyl-6-methoxyphenol + 2 ATP C10H12N5O13P3 + 3 H2O + NAD+ => 2-Octaprenyl-6-methoxy-1,4-benzoquinol + 2 ADP C10H12N5O10P2 + 3 H+ + NADH + 2 Phosphate in the cytosol. 2-octaprenyl-6-methoxyphenol hydroxylase (anaerobic), no gene assigned.
- 2-Octaprenyl-6-methoxy-1,4-benzoquinol + S-Adenosyl-L-methionine => 2-Octaprenyl-3-methyl-6-methoxy- 1,4-benzoquinol + S-Adenosyl-L-homocysteine + H+ in the cytosol. 2-Octaprenyl-6-methoxy-benzoquinol methylase (EC 2.1.1.201), encoded by ubiE.
- 2-Octaprenyl-3-methyl-6-methoxy- 1,4-benzoquinol + 2 ATP C10H12N5O13P3 + 3 H2O + NAD+ => 2-Octaprenyl-3-methyl-5-hydroxy-6-methoxy-1,4-benzoquinol + 2 ADP C10H12N5O10P2 + 3 H+ + NADH + 2 Phosphate in the cytosol. 2-Octaprenyl-3-methyl-6-methoxy-1,4-benzoquinol hydroxylase (anaerobic), no gene assigned.
- 2-Octaprenyl-3-methyl-5-hydroxy-6-methoxy-1,4-benzoquinol + S-Adenosyl-L-methionine => S-Adenosyl-L-homocysteine + H+ + Ubiquinol-8 in the cytosol. 3-Dimethylubiquinonol 3-methyltransferase (EC 2.1.1.64), encoded by ubiG.
- Farnesyl diphosphate + 8 Isopentenyl diphosphate => 8 Diphosphate + Undecaprenyl diphosphate in the cytosol. Undecaprenyl diphosphate synthase (EC 2.5.1, 2.5.1.31, 2.5.1.), encoded by ispU.
- 1-hydroxy-2-methyl-2-(E)-butenyl 4-diphosphate + H+ + NADH => H2O + Isopentenyl diphosphate + NAD+ in the cytosol. 1-hydroxy-2-methyl-2-(E)-butenyl 4-diphosphate reductase (ipdp) (EC 1.17.1.2), encoded by ispH.
- 1-deoxy-D-xylulose 5-phosphate + NAD+ + O-Phospho-4-hydroxy-L-threonine => CO2 + 2 H2O + H+ + NADH + Pyridoxine 5'-phosphate + Phosphate in the cytosol. Pyridoxine 5'-phosphate synthase, encoded by pdxA and pdxJ.
- NAD+ + Pyridoxine 5'-phosphate => H+ + NADH + Pyridoxal 5'-phosphate in the cytosol. Pyridoxine 5'-phosphate oxidase (anaerboic, no gene assigned.
- ATP C10H12N5O13P3 + Dehydroglycine + 1-deoxy-D-xylulose 5-phosphate + H+ + IscS with bound sulfur + NADPH => 4-Methyl-5-(2-phosphoethyl)-thiazole + AMP C10H12N5O7P + CO2 + 2 H2O + IscS sulfur acceptor protein + NADP+ + Diphosphate in the cytosol. Thiazole phosphate synthesis, encoded by thiI and iscS and thiH and thiF and thiS.
- 2-Methyl-4-amino-5-hydroxymethylpyrimidine diphosphate + 4-Methyl-5-(2-phosphoethyl)-thiazole + H+ => Diphosphate + Thiamin monophosphate in the cytosol. Thiamine-phosphate diphosphorylase (EC 2.5.1.3), encoded by thiE.
- ATP C10H12N5O13P3 + Thiamin monophosphate => ADP C10H12N5O10P2 + Thiamine diphosphate in the cytosol. Thiamine-phosphate kinase (EC 2.7.4.16), encoded by thiL.
- L-Cysteine + IscS sulfur acceptor protein => L-Alanine + IscS with bound sulfur in the cytosol. ISC Cysteine desulfuration, encoded by iscS.
- L-Alanine + Pimeloyl-[acyl-carrier protein] => 8-Amino-7-oxononanoate + Acyl carrier protein + CO2 in the cytosol. 8-amino-7-oxononanoate synthase (EC 2.3.1.47), encoded by bioF.
- 8-Amino-7-oxononanoate + S-Adenosyl-L-methionine <=> S-Adenosyl-4-methylthio-2-oxobutanoate + 7,8-Diaminononanoate in the cytosol. Adenosylmethionine-8-amino-7-oxononanoate transaminase (EC 2.6.1.62), encoded by bioA.
- ATP C10H12N5O13P3 + CO2 + 7,8-Diaminononanoate => ADP C10H12N5O10P2 + Dethiobiotin + 3 H+ + Phosphate in the cytosol. Dethiobiotin synthase (EC 6.3.3.3), encoded by bioD.
- [2Fe-2S] iron-sulfur cluster + S-Adenosyl-L-methionine + Dethiobiotin => [2Fe-1S] desulfurated iron-sulfur cluster + Biotin + 5'-Deoxyadenosine + H+ + L-Methionine in the cytosol. Biotin synthase, encoded by bioB.
- [2Fe-1S] desulfurated iron-sulfur cluster + IscS with bound sulfur + IscU scaffold protein => 4 H+ + IscS sulfur acceptor protein + IscU with bound [2Fe-2S] cluster in the cytosol. ISC [2Fe-2S] regeneration, encoded by iscU and iscS.
- FADH2 + 2 Fe2+ + 2 IscS with bound sulfur + IscU with bound [2Fe-2S] cluster => FAD + 6 H+ + 2 IscS sulfur acceptor protein + IscU with two bound [2Fe-2S] clusters in the cytosol. ISC [2Fe-2S] Synthesis II, encoded by iscU and iscS and cyaY.
- FADH2 + 2 H+ + IscU with two bound [2Fe-2S] clusters => FAD + IscU with bound [4Fe-4S] cluster in the cytosol. ISC [4Fe-4S] Reduction, encoded by iscU.
- 4 H+ + IscU with bound [4Fe-4S] cluster => [4Fe-4S] iron-sulfur cluster + IscU scaffold protein in the cytosol. ISC [4Fe-4S] Transfer, encoded by iscA and iscU.
- [4Fe-4S] iron-sulfur cluster + 2 S-Adenosyl-L-methionine + H+ + NAD+ + Octanoate (protein bound) => [2Fe-2S] iron-sulfur cluster + 2 5'-Deoxyadenosine + 2 Fe2+ + Lipoate (protein bound) + 2 L-Methionine + NADH in the cytosol. Lipoate synthase, encoded by lipA.
- 5'-Deoxyadenosine + H2O => 5'-deoxyribose + Adenine in the cytosol. 5'-deoxyadenosine nuclosidase, encoded by mtn.
- Fe2+ + Protoporphyrin => 2 H+ + Protoheme C34H30FeN4O4 in the cytosol. Ferrochelatase (EC 4.99.1.1), encoded by hemH.
- FADH2 + 2 Fe2+ + 2 IscS with bound sulfur + IscU scaffold protein => FAD + 6 H+ + 2 IscS sulfur acceptor protein + IscU with bound [2Fe-2S] cluster in the cytosol. ISC [2Fe-2S] Synthesis, encoded by iscU and iscS and cyaY.
- 4 H+ + IscU with bound [2Fe-2S] cluster => [2Fe-2S] iron-sulfur cluster + IscU scaffold protein in the cytosol. ISC [2Fe-2S] Transfer, encoded by iscA and iscU.
- Fe2+ + Sirohydrochlorin => 3 H+ + Siroheme C42H36FeN4O16 in the cytosol. Sirohydrochlorin ferrochelatase (EC 4.99.1.4), encoded by cysG.
- IscS with bound sulfur + MoaD Protein with bound AMP + NADH => AMP C10H12N5O7P + IscS sulfur acceptor protein + MoaD Protein with thiocarboxylate + NAD+ in the cytosol. MoaD sulfuration (nadh, assumed), encoded by moaD and iscS.
- Cyclic pyranopterin monophosphate + Copper + 2 MoaD Protein with thiocarboxylate => 5 H+ + 2 MoaD Protein with carboxylate + Molybdopterin in the cytosol. Molybdopterin synthase, encoded by moaD and moaE.
- ATP C10H12N5O13P3 + H+ + MoaD Protein with carboxylate => MoaD Protein with bound AMP + Diphosphate in the cytosol. Molybdopterin synthase sulfurylase, encoded by moeB.
- ATP C10H12N5O13P3 + H+ + Molybdopterin => Adenylated molybdopterin + Diphosphate in the cytosol. Molybdopterin adenylyltransferase (EC 2.7.7.75), encoded by mog.
- Molybdenum cofactor + Adenylated molybdopterin => AMP C10H12N5O7P + Bis-molybdenum cofactor + Copper in the cytosol. Bis-molybdenum cofactor synthase, encoded by moeA.
- Bis-molybdenum cofactor + GTP C10H12N5O14P3 + H+ => Bis-molybdopterin mono-guanine dinucleotide + Diphosphate in the cytosol. Bis-molybdopterin guanine dinucleotide synthase (single GDP), encoded by mobA or (mobB and mobA).
- Bis-molybdopterin mono-guanine dinucleotide + GTP C10H12N5O14P3 + H+ => Bis-molybdopterin guanine dinucleotide + Diphosphate in the cytosol. Bis-molybdopterin guanine dinucleotide synthase, encoded by mobA or (mobB and mobA).
- 2 H+ + Molybdate + Adenylated molybdopterin => AMP C10H12N5O7P + Copper + H2O + Molybdenum cofactor in the cytosol. Molybdenum cofactor synthase, encoded by moeA.
- CTP C9H12N3O14P3 + H+ + Molybdenum cofactor => Molybdopterin cytosine dinucleotide + Diphosphate in the cytosol. Molybdopterin cytidine dinucleotide synthase, encoded by mocA.
- GTP C10H12N5O14P3 + H+ + Molybdenum cofactor => Molybdopterin guanine dinucleotide + Diphosphate in the cytosol. Molybdopterin guanine dinucleotide synthase, encoded by mobA or (mobB and mobA).
- ATP C10H12N5O13P3 + L-Glutamate + TRNA (Glu) => AMP C10H12N5O7P + L-Glutamyl-tRNA(Glu) + Diphosphate in the cytosol. Glutamyl-tRNA synthetase (EC 6.1.1, 6.1.1.17, 6.1.1.24), encoded by gltX.
- L-Glutamyl-tRNA(Glu) + H+ + NADPH => L-Glutamate 1-semialdehyde + NADP+ + TRNA (Glu) in the cytosol. Glutamyl-tRNA reductase (EC 1.2.1.70), encoded by hemA.
- L-Glutamate 1-semialdehyde <=> 5-Amino-4-oxopentanoate in the cytosol. Glutamate-1-semialdehyde aminotransferase (EC 5.4.3.8), encoded by hemL.
- 2 5-Amino-4-oxopentanoate => 2 H2O + H+ + Porphobilinogen in the cytosol. Porphobilinogen synthase (EC 4.2.1.24), encoded by hemB.
- H2O + 4 Porphobilinogen => Hydroxymethylbilane + 4 Ammonium in the cytosol. Hydroxymethylbilane synthase (EC 2.5.1.61, 4.3.1.8), encoded by hemC.
- Hydroxymethylbilane => H2O + Uroporphyrinogen III in the cytosol. Uroporphyrinogen-III synthase (EC 4.2.1.75), encoded by hemD.
- 2 S-Adenosyl-L-methionine + Uroporphyrinogen III => 2 S-Adenosyl-L-homocysteine + Dihydrosirohydrochlorin + H+ in the cytosol. Uroporphyrinogen methyltransferase (EC 2.1.1.107), encoded by cysG or hemX.
- Dihydrosirohydrochlorin + NAD+ => H+ + NADH + Sirohydrochlorin in the cytosol. Sirohydrochlorin dehydrogenase (NAD) (EC 1.3.1.76), encoded by cysG.
- 4 H+ + Uroporphyrinogen III => 4 CO2 + Coproporphyrinogen III in the cytosol. Uroporphyrinogen decarboxylase (uroporphyrinogen III) (EC 4.1.1.37), encoded by hemE.
- 2 S-Adenosyl-L-methionine + Coproporphyrinogen III => 2 CO2 + 2 5'-Deoxyadenosine + 2 L-Methionine + Protoporphyrinogen IX in the cytosol. Oxygen Independent coproporphyrinogen-III oxidase (EC 1.3.98.3, 1.3.99.22), encoded by hemN.
- 3 Fumarate + Protoporphyrinogen IX => Protoporphyrin + 3 Succinate in the cytosol. Protoporphyrinogen oxidase (anaerobic) (EC 1.3.3.4), encoded by hemG.
- L-Glutamate + 2-Oxo-3-hydroxy-4-phosphobutanoate <=> 2-Oxoglutarate + O-Phospho-4-hydroxy-L-threonine in the cytosol. O-Phospho-4-hydroxy-L-threonine:2-oxoglutarate aminotransferase (EC 2.6.1.52), encoded by serC.
- 2-Oxoglutarate + H+ + Isochorismate => 2-succinyl-5-enolpyruvyl-6-hydroxy-3-cyclohexene-1-carboxylate + CO2 in the cytosol. 2-succinyl-5-enolpyruvyl-6-hydroxy-3-cyclohexene-1-carboxylate synthase (EC 2.2.1.9), encoded by menD.
- 2-succinyl-5-enolpyruvyl-6-hydroxy-3-cyclohexene-1-carboxylate => 2-Succinyl-6-hydroxy-2,4-cyclohexadiene-1-carboxylate + Pyruvate in the cytosol. 2-succinyl-6-hydroxy-2,4-cyclohexadiene 1-carboxylate synthase (EC 4.2.99.20), encoded by menH.
- 2-Succinyl-6-hydroxy-2,4-cyclohexadiene-1-carboxylate => H2O + O-Succinylbenzoate in the cytosol. O-succinylbenzoate-CoA synthase (EC 4.2.1.113), encoded by menC.
- ATP C10H12N5O13P3 + CoA + O-Succinylbenzoate => AMP C10H12N5O7P + Diphosphate + O-Succinylbenzoyl-CoA in the cytosol. O-succinylbenzoate-CoA ligase (EC 6.2.1.26), encoded by menE.
- H+ + O-Succinylbenzoyl-CoA => 1,4-dihydroxy-2-napthoyl-CoA + H2O in the cytosol. 1,4-dihydroxy-2-napthoyl-CoA synthase, encoded by menB.
- 1,4-dihydroxy-2-napthoyl-CoA + H2O => CoA + 1,4-Dihydroxy-2-naphthoate + H+ in the cytosol. 1,4-dihydroxy-2-napthoyl-CoA thioesterase, encoded by ybgC.
- Adenosyl cobinamide + ATP C10H12N5O13P3 => Adenosyl cobinamide phosphate + ADP C10H12N5O10P2 + H+ in the cytosol. Adenosyl cobinamide kinase (EC 2.7.1.156), encoded by cobU.
- Adenosyl cobinamide phosphate + GTP C10H12N5O14P3 + H+ => Adenosine-GDP-cobinamide + Diphosphate in the cytosol. Adenosyl cobinamide phosphate guanyltransferase (EC 2.7.7.62), encoded by cobU.
- 5-amino-1-(5-phospho-D-ribosyl)imidazole + H2O + NAD+ => 4-Amino-2-methyl-5-phosphomethylpyrimidine + 2 Formate + 3 H+ + NADH in the cytosol. 4-amino-2-methyl-5-phosphomethylpyrimidine synthetase, encoded by thiC.
- 4-Amino-2-methyl-5-phosphomethylpyrimidine + ATP C10H12N5O13P3 => 2-Methyl-4-amino-5-hydroxymethylpyrimidine diphosphate + ADP C10H12N5O10P2 in the cytosol. Phosphomethylpyrimidine kinase (EC 2.7.4.7), encoded by thiD.
- L-Aspartate + H+ => Beta-Alanine + CO2 in the cytosol. Aspartate 1-decarboxylase (EC 4.1.1.11, 4.1.1.15), encoded by panD.
- Beta-Alanine + ATP C10H12N5O13P3 + (R)-Pantoate => AMP C10H12N5O7P + H+ + (R)-Pantothenate + Diphosphate in the cytosol. Pantothenate synthase (EC 6.3.2.1), encoded by panC.
- ATP C10H12N5O13P3 + (R)-Pantothenate => D-4'-Phosphopantothenate + ADP C10H12N5O10P2 + H+ in the cytosol. Pantothenate kinase (EC 2.7.1.33), encoded by coaA.
- D-4'-Phosphopantothenate + CTP C9H12N3O14P3 + L-Cysteine => N-((R)-4-Phosphopantothenoyl)-L-cysteine + CMP C9H12N3O8P + H+ + Diphosphate in the cytosol. Phosphopantothenate-cysteine ligase (EC 6.3.2.5), encoded by dfp.
- N-((R)-4-Phosphopantothenoyl)-L-cysteine + H+ => CO2 + Pantetheine 4'-phosphate in the cytosol. Phosphopantothenoylcysteine decarboxylase (EC 4.1.1.36), encoded by dfp.
- ATP C10H12N5O13P3 + H+ + Pantetheine 4'-phosphate => Dephospho-CoA + Diphosphate in the cytosol. Pantetheine-phosphate adenylyltransferase (EC 2.7.7.3), encoded by coaD.
- ATP C10H12N5O13P3 + Dephospho-CoA => ADP C10H12N5O10P2 + CoA + H+ in the cytosol. Dephospho-CoA kinase (EC 2.7.1.24), encoded by coaE.
- L-Aspartate + O2 => Hydrogen peroxide + H+ + Iminoaspartate in the cytosol. L-aspartate oxidase (EC 1.4.3.16), encoded by nadB.
- Dihydroxyacetone phosphate + Iminoaspartate => 2 H2O + Phosphate + Quinolinate in the cytosol. Quinolinate synthase (EC 2.5.1.72), encoded by nadA.
- 2 H+ + 5-Phospho-alpha-D-ribose 1-diphosphate + Quinolinate => CO2 + Nicotinate D-ribonucleotide + Diphosphate in the cytosol. Nicotinate-nucleotide diphosphorylase (carboxylating) (EC 2.4.2.19), encoded by nadC.
- ATP C10H12N5O13P3 + Cob(I)alamin + H+ <=> Adenosylcobalamin + Inorganic triphosphate in the cytosol. Cob(I)alamin adenosyltransferase (EC 2.5.1.17), encoded by btuR.
- ATP C10H12N5O13P3 + 7-deaza-7-carboxyguanine + Ammonium => ADP C10H12N5O10P2 + H2O + H+ + Phosphate + 7-cyano-7-carbaguanine in the cytosol. 7-cyano-7-carbaguanine synthase (EC 6.3.4.20), encoded by queC.
- Chorismate => 4-Hydroxybenzoate + Pyruvate in the cytosol. Chorismate pyruvate lyase (EC 4.1.3.40), encoded by ubiC.
- GTP C10H12N5O14P3 + H2O => Cyclic pyranopterin monophosphate + Diphosphate in the cytosol. Cyclic pyranopterin monophosphate synthase (EC 4.1.99.18), encoded by moaA and moaC.
- D-Ribulose 5-phosphate => 3,4-dihydroxy-2-butanone 4-phosphate + Formate + H+ in the cytosol. 3,4-Dihydroxy-2-butanone-4-phosphate synthase (EC 4.1.99.12), encoded by ribB.
- 4-(1-D-Ribitylamino)-5-aminouracil + 3,4-dihydroxy-2-butanone 4-phosphate => 6,7-Dimethyl-8-(1-D-ribityl)lumazine + 2 H2O + Phosphate in the cytosol. Riboflavin synthase (EC 2.5.1.78, 2.5.1.9), encoded by ribC.
- 2 6,7-Dimethyl-8-(1-D-ribityl)lumazine => 4-(1-D-Ribitylamino)-5-aminouracil + Riboflavin C17H20N4O6 in the cytosol. Riboflavin synthase (EC 2.5.1.9), encoded by ribE.
- ATP C10H12N5O13P3 + Riboflavin C17H20N4O6 => ADP C10H12N5O10P2 + FMN C17H19N4O9P + H+ in the cytosol. Riboflavin kinase (EC 2.7.1.26), encoded by ribF.
- ATP C10H12N5O13P3 + FMN C17H19N4O9P + H+ => FAD + Diphosphate in the cytosol. FMN adenylyltransferase (EC 2.7.7.2), encoded by ribF.
- D-Erythrose 4-phosphate + H2O + NAD+ <=> 4-Phospho-D-erythronate + 2 H+ + NADH in the cytosol. Erythrose 4-phosphate dehydrogenase (EC 1.2.1.72), encoded by gapA or epd.
- 4-Phospho-D-erythronate + NAD+ <=> H+ + NADH + 2-Oxo-3-hydroxy-4-phosphobutanoate in the cytosol. Erythronate 4-phosphate (4per) dehydrogenase (EC 1.1.1.290), encoded by pdxB.
- FAD + H+ + NADH => FADH2 + NAD+ in the cytosol. FAD reductase (EC 1.5.1.36, 1.5.1.37, 1.5.1.45), encoded by fre.
- Reduced glutathione + H2O => Cys Gly C5H10N2O3S + L-Glutamate in the periplasm. Glutathione hydralase (periplasmic) (EC 3.4.19, 3.4.19.13), encoded by ggt.
- GTP C10H12N5O14P3 + H2O => 2-Amino-4-hydroxy-6-(erythro-1,2,3-trihydroxypropyl)dihydropteridine triphosphate + Formate + H+ in the cytosol. GTP cyclohydrolase I (EC 3.5.4.16), encoded by folE.
- 2-Amino-4-hydroxy-6-(erythro-1,2,3-trihydroxypropyl)dihydropteridine triphosphate + H2O => Dihydroneopterin monophosphate + H+ + Diphosphate in the cytosol. Dihydroneopterin triphosphate pyrophosphatase (EC 3.6.1.67), encoded by mutT or nudB.
- Dihydroneopterin monophosphate + H2O => Dihydroneopterin + Phosphate in the cytosol. Dihydroneopterin monophosphate dephosphorylase (EC 3.6.1, 3.6.1.-), no gene assigned.
- Dihydroneopterin <=> 6-hydroxymethyl dihydropterin + Glycolaldehyde in the cytosol. Dihydroneopterin aldolase reversible (EC 4.1.2.25), encoded by folB.
- 6-hydroxymethyl dihydropterin + ATP C10H12N5O13P3 => 6-hydroxymethyl-dihydropterin pyrophosphate + AMP C10H12N5O7P + H+ in the cytosol. 6-hydroxymethyl-dihydropterin pyrophosphokinase (EC 2.7.6.3), encoded by folK.
- GTP C10H12N5O14P3 + 3 H2O => 2,5-Diamino-6-(ribosylamino)-4-(3H)-pyrimidinone 5'-phosphate + Formate + 2 H+ + Diphosphate in the cytosol. GTP cyclohydrolase II (25drapp) (EC 3.5.4.25), encoded by ribA.
- 2,5-Diamino-6-(ribosylamino)-4-(3H)-pyrimidinone 5'-phosphate + H2O + H+ => 5-Amino-6-(5'-phosphoribosylamino)uracil + Ammonium in the cytosol. Diaminohydroxyphosphoribosylaminopryrimidine deaminase (25drapp) (EC 3.5.4.26), encoded by ribD.
- 5-Amino-6-(5'-phosphoribosylamino)uracil + H+ + NADPH => 5-Amino-6-(5'-phosphoribitylamino)uracil + NADP+ in the cytosol. 5-amino-6-(5-phosphoribosylamino)uracil reductase (EC 1.1.1.193), encoded by ribD.
- 5-Amino-6-(5'-phosphoribitylamino)uracil + H2O => 4-(1-D-Ribitylamino)-5-aminouracil + Phosphate in the cytosol. Pyrimidine phosphatase (EC 3.1.3.-, 3.1.3.104), no gene assigned.
- H+ + Octanoyl-ACP (n-C8:0ACP) => Acyl carrier protein + Octanoate (protein bound) in the cytosol. Lipoyl(octanoyl) transferase, encoded by lipB.
- Chorismate <=> Isochorismate in the cytosol. Isochorismate synthase (EC 5.4.4.2), encoded by menF.
- H2O + Isochorismate => 2,3-Dihydro-2,3-dihydroxybenzoate + Pyruvate in the cytosol. Isochorismatase (EC 3.3.2.1), encoded by entB.
- 2,3-Dihydro-2,3-dihydroxybenzoate + NAD+ <=> 2,3-Dihydroxybenzoate + H+ + NADH in the cytosol. 2,3-dihydro-2,3-dihydroxybenzoate dehydrogenase (EC 1.3.1.28), encoded by entA.
- 2,3-Dihydroxybenzoate + ATP C10H12N5O13P3 + H+ => (2,3-Dihydroxybenzoyl)adenylate + Diphosphate in the cytosol. 2,3-dihydroxybenzoate adenylate synthase (EC 2.7.7.58), encoded by entE.
- 3 (2,3-Dihydroxybenzoyl)adenylate + 3 L-seryl-AMP => 6 AMP C10H12N5O7P + Enterochelin + 9 H+ in the cytosol. Enterochelin synthase, encoded by entD.
- Chorismate => Isochorismate in the cytosol. Isochorismate synthase (EC 5.4.4.2), encoded by entC.
- S-Adenosyl-L-methionine + Malonyl CoA C24H33N7O19P3S => S-Adenosyl-L-homocysteine + Malonyl-CoA methyl ester in the cytosol. Malonyl-CoA methyltransferase, encoded by bioC.
- H+ + Malonyl-[acyl-carrier protein] + Malonyl-CoA methyl ester => CO2 + CoA + 3-Oxo-glutaryl-[acyl-carrier protein] methyl ester in the cytosol. 3-Oxo-glutaryl-[ACP] methyl ester synthase, encoded by fabH.
- H+ + NADPH + 3-Oxo-glutaryl-[acyl-carrier protein] methyl ester => 3-Hydroxyglutaryl-[acyl-carrier protein] methyl ester + NADP+ in the cytosol. 3-Oxo-glutaryl-[ACP] methyl ester reductase, encoded by fabG.
- 3-Hydroxyglutaryl-[acyl-carrier protein] methyl ester => Enoylglutaryl-[acyl-carrier protein] methyl ester + H2O in the cytosol. 3-Oxo-glutaryl-[ACP] methyl ester dehydratase (EC 4.2.1.59), encoded by fabZ.
- Enoylglutaryl-[acyl-carrier protein] methyl ester + H+ + NADPH => Glutaryl-[acyl-carrier protein] methyl ester + NADP+ in the cytosol. Enoylglutaryl-[ACP] methyl ester reductase (EC 1.3.1.10), encoded by fabI.
- Glutaryl-[acyl-carrier protein] methyl ester + H+ + Malonyl-[acyl-carrier protein] => Acyl carrier protein + CO2 + 3-Oxo-pimeloyl-[acyl-carrier protein] methyl ester in the cytosol. 3-Oxo-pimeloyl-[ACP] methyl ester synthase, encoded by fabB.
- H+ + NADPH + 3-Oxo-pimeloyl-[acyl-carrier protein] methyl ester => 3-Hydroxypimeloyl-[acyl-carrier protein] methyl ester + NADP+ in the cytosol. 3-Oxo-pimeloyl-[ACP] methyl ester reductase, encoded by fabG.
- 3-Hydroxypimeloyl-[acyl-carrier protein] methyl ester => Enoylpimeloyl-[acyl-carrier protein] methyl ester + H2O in the cytosol. 3-Oxo-pimeloyl-[ACP] methyl ester dehydratase (EC 4.2.1.59), encoded by fabZ.
- Enoylpimeloyl-[acyl-carrier protein] methyl ester + H+ + NADPH => NADP+ + Pimeloyl-[acyl-carrier protein] methyl ester in the cytosol. Enoylpimeloyl-[ACP] methyl ester reductase (EC 1.3.1.10), encoded by fabI.
- H2O + Pimeloyl-[acyl-carrier protein] methyl ester => Methanol + Pimeloyl-[acyl-carrier protein] in the cytosol. Pimeloyl-[ACP] methyl ester esterase (EC 3.1.1.85), encoded by bioH.
- 3-Methyl-2-oxobutanoate + H2O + 5,10-Methylenetetrahydrofolate => 2-Dehydropantoate + 5,6,7,8-Tetrahydrofolate in the cytosol. 3-methyl-2-oxobutanoate hydroxymethyltransferase (EC 2.1.2.11), encoded by panB.
- 2-Dehydropantoate + H+ + NADPH => NADP+ + (R)-Pantoate in the cytosol. 2-dehydropantoate 2-reductase (EC 1.1.1.169), encoded by panE or ilvC.
- H2O + Nicotinamide => Nicotinate + Ammonium in the cytosol. Nicotinamidase (EC 3.5.1.19), encoded by pncA.
- ATP C10H12N5O13P3 + NAD+ => ADP C10H12N5O10P2 + H+ + NADP+ in the cytosol. NAD kinase (EC 2.7.1.23), encoded by nadK.
- ATP C10H12N5O13P3 + Deamino-NAD+ + Ammonium => AMP C10H12N5O7P + H+ + NAD+ + Diphosphate in the cytosol. NAD synthase (nh3) (EC 6.3.1.5, 6.3.5.1), encoded by nadE.
- ATP C10H12N5O13P3 + H+ + Octanoate (n-C8:0) => AMP C10H12N5O7P + Octanoate (protein bound) + Diphosphate in the cytosol. Octanoate non-lipoylated apo domain ligase, encoded by lplA.
- ATP C10H12N5O13P3 + H+ + L-Serine <=> Diphosphate + L-seryl-AMP in the cytosol. (L-seryl)adenylate synthase, encoded by entF.
- S-Adenosyl-L-methionine + NADPH + L-Tyrosine => P-Cresol + 5'-Deoxyadenosine + Dehydroglycine + H+ + L-Methionine + NADP+ in the cytosol. Tyrosine lyase (EC 4.1.99.19), encoded by thiG.

Genes: mtn, cobU, pabC, pabB, pabA, bioA, ubiE, thiC, panD, nadB, bioF, btuR, queC, moeA, mobA, mobB, ispE, bioB, ubiC, moaA, moaC, hemN, ribD, ribB, bioD, entA, entE, folA, folM, folC, menA, menB, mutT, nudB, ybgC, folB, coaE, panE, ilvC, folP, dxr, dxs, ispA, ispH, ubiG, gapA, epd, fabI, entD, hemH, ribF, hemL, fre, hemA, gltX, ubiA, cyoE, hemC, folK, ggt, folE, ribA, lipB, lipA, iscU, iscS, cyaY, iscA, menF, entC, entB, bioC, ispD, fldA, ispG, fldB, ispF, moaD, mocA, panB, mog, moaE, moeB, pncA, nadK, nadC, nadE, fabB, panC, ispB, lplA, fabZ, fabG, fabH, serC, ubiX, ubiD, pdxA, pdxJ, pdxB, bioH, thiD, coaA, hemB, dfp, hemG, menD, entF, coaD, menH, cysG, nadA, menE, menC, thiI, thiH, thiF, thiS, ribC, ribE, thiL, thiE, thiG, ispU, hemX, hemD, hemE

Subsystem: Cofactor and Prosthetic Group Biosynthesis